AGORA2 Escherichia coli O25b H4 ST131 str EC958: Methionine and cysteine metabolism
Organism: Escherichia coli O25b H4 ST131 str EC958
20 reactions and 23 genes.

1. Methyltransferase (5MTHCYST), EC 2.1.1.-
   5 Methyltetrahydropteroyltri L glutamate + S-Adenosyl-L-homocysteine + H+ ⇌ S-Adenosyl-L-methionine + Tetrahydropteroyltri L glutamate  (cytosol)
   Genes: EC958_RS21970

2. S-adenosylhomocysteine nucleosidase reversible (AHCYSNS_r), EC 3.2.2.9
   S-Adenosyl-L-homocysteine + H2O ⇌ Adenine + S-Ribosyl-L-homocysteine  (cytosol)
   Genes: EC958_RS00905 and EC958_RS00905

3. S-ribosylhomocysteine cleavage enzyme (RHCCE), EC 4.4.1.21
   S-Ribosyl-L-homocysteine → 4,5-dihydroxy-2,3-pentanedione + L-homocysteine  (cytosol)
   Genes: EC958_RS14955

4. Cystathionine Beta-Synthase (CYSTS), EC 4.2.1.22
   L-homocysteine + L-serine → L-cystathionine + H2O  (cytosol)
   Genes: 941322.6.2772_5.peg or 941322.6.2779_7.peg

5. cystathionine b-lyase (CYSTL), EC 4.4.1.8
   L-cystathionine + H2O → L-homocysteine + Ammonium + Pyruvate  (cytosol)
   Genes: 941322.6.3449_18.peg

6. Methionine Synthase (METS), EC 2.1.1.13
   5-Methyltetrahydrofolate + L-homocysteine → H+ + L-methionine + 5,6,7,8-Tetrahydrofolate  (cytosol)
   Genes: 941322.6.4524.peg

7. Methionine Adenosyltransferase (METAT), EC 2.5.1.6
   ATP + H2O + L-methionine → S-Adenosyl-L-methionine + phosphate + Diphosphate  (cytosol)
   Genes: EC958_RS16360 or EC958_RS28810

8. L-methionine-S-oxide reductase, reversible (METSOXR1r), EC 1.8.4.13, 1.8.4.14
   L-Methionine Sulfoxide + Reduced thioredoxin ⇌ H2O + L-methionine + Oxidized thioredoxin  (cytosol)
   Genes: EC958_RS24300

9. cysteine synthase (Thiosulfate) (CYSS3r), EC 2.5.1.47
   O-Acetyl-L-serine + Reduced thioredoxin + thiosulfate(2-) ⇌ Acetate + L-cysteine + H+ + Sulfite + Oxidized thioredoxin  (cytosol)
   Genes: EC958_RS13880

10. Cysteine Desulfhydrase (CYSDS), EC 4.4.1.1
   L-cysteine + H2O → Hydrogen sulfide + Ammonium + Pyruvate  (cytosol)
   Genes: EC958_RS17290

11. cysteine synthase (CYSS), EC 2.5.1.47
   O-Acetyl-L-serine + Hydrogen sulfide → Acetate + L-cysteine + H+  (cytosol)
   Genes: 941322.6.2772_5.peg or 941322.6.2779_7.peg

12. O-Acetyl-L-homoserine succinate-lyase (adding cysteine) (METB1), EC 2.5.1.48
   O-Acetyl-L-homoserine + L-cysteine → Acetate + L-cystathionine + H+  (cytosol)
   Genes: 941322.6.4484.peg

13. O-succinylhomoserine lyase reversible (SHSL1r), EC 4.2.99.9
   L-cysteine + O-Succinyl-L-homoserine ⇌ L-cystathionine + H+ + Succinate  (cytosol)
   Genes: EC958_RS22620

14. O-succinylhomoserine lyase (elimination), reversible (SHSL4r), EC 4.2.99.9
   H2O + O-Succinyl-L-homoserine ⇌ 2-Oxobutanoate + H+ + Ammonium + Succinate  (cytosol)
   Genes: EC958_RS22620

15. 5 methyltetrahydropteroyltriglutamate homocysteine S methyltransferase (MTHPTGHM), EC 2.1.1.14
   5 Methyltetrahydropteroyltri L glutamate + L-homocysteine → L-methionine + Tetrahydropteroyltri L glutamate  (cytosol)
   Genes: 941322.6.4357_18.peg

16. homoserine O-succinyltransferase (HSST), EC 2.3.1.46
   L-homoserine + Succinyl-CoA → CoA + O-Succinyl-L-homoserine  (cytosol)
   Genes: 941322.6.4518.peg

17. RE3009C
   Phosphoadenosine phosphosulfate + Reduced thioredoxin → 2 H+ + adenosine 3,5-bismonophosphate(4-) + Sulfite + Oxidized thioredoxin  (cytosol)
   Genes: unknown gene and EC958_RS15330

18. Serine acetyltransferase (EC 2.3.1.30) (SERATi)
   Acetyl-CoA + L-serine → O-Acetyl-L-serine + CoA  (cytosol)
   Genes: 941322.6.4076_1.peg or 941322.6.492_4.peg

19. 2-keto-4-methylthiobutyrate transamination (UNK3), EC 2.6.1.5, 2.6.1.57
   2-keto-4-methylthiobutyrate + L-glutamate → 2-Oxoglutarate + L-methionine  (cytosol)
   Genes: EC958_RS03050

20. L-Serine Ammonia-Lyase Ec:4.3.1.17 (r0060)
   L-serine → Ammonium + Pyruvate  (cytosol)
   Genes: (EC958_RS15525 or EC958_RS09945 or EC958_RS17910) and (EC958_RS17910 or EC958_RS09945 or EC958_RS15525)